gapseq_com (YunliEricHsieh/IMIC): Reactions with no subsystem (part 76 of 102)
Organism: an organism or community that the file does not name
28846 reactions and 7829 genes.

- MNXM3 + MNXM7961 -> MNXM40333 + MNXM6583 in the cytosol_5. MNXR136251_c5, encoded by HLX47_RS05610 or HLX47_RS13345.
- MNXM1103718 + MNXM6583 -> MNXM1 + MNXM11 + MNXM8382 in the cytosol_5. MNXR136218_c5, no gene assigned.
- MNXM66 + MNXM8382 -> MNXM1103302 + MNXM11398 in the cytosol_5. MNXR136257_c5, encoded by HLX47_RS05610 or HLX47_RS13345.
- H2O + MNXM11398 -> MNXM1 + MNXM9 + MNXM5132 in the cytosol_5. MNXR136263_c5, no gene assigned.
- MNXM901 -> MNXM186 in the cytosol_5. MNXR103434_c5, encoded by HLX47_RS07905.
- MNXM186 -> MNXM901 in the cytosol_5. MNXR103434_c5_r, encoded by HLX47_RS13120.
- MNXM901 -> MNXM1238 in the cytosol_5. MNXR105224_c5, encoded by HLX47_RS08455.
- MNXM1238 -> MNXM901 in the cytosol_5. MNXR105224_c5_r, no gene assigned.
- H2O + MNXM728062 -> 2 MNXM1 + MNXM11 + MNXM1922 in the cytosol_5. MNXR145805_c5, encoded by HLX47_RS07615.
- H2O + MNXM1922 -> MNXM9 + MNXM935 in the cytosol_5. MNXR102031_c5, encoded by HLX47_RS08210.
- H2O + MNXM728062 -> MNXM1 + MNXM9 + MNXM2174 in the cytosol_5. MNXR145801_c5, encoded by HLX47_RS08210.
- MNXM734080 -> H2O + MNXM649 in the cytosol_5. MNXR97898_c5, encoded by HLX47_RS08920.
- MNXM8 + MNXM734080 -> MNXM145 + MNXM13 + MNXM10 in the cytosol_5. MNXR113581_c5, no gene assigned.
- MNXM734080 -> H2O + MNXM90136 in the cytosol_5. MNXR173273_c5, encoded by HLX47_RS01355 or HLX47_RS06245 or HLX47_RS06935.
- MNXM1104787 -> MNXM77 + MNXM435 in the cytosol_5. MNXR191073_c5, encoded by HLX47_RS00865 or HLX47_RS01800 or HLX47_RS05365 or HLX47_RS05530 or HLX47_RS06100 or HLX47_RS10310.
- H2O + MNXM8 + MNXM435 -> 2 MNXM1 + MNXM10 + MNXM732052 in the cytosol_5. MNXR100310_c5, encoded by HLX47_RS05560.
- MNXM1103428 + MNXM733314 -> MNXM1 + MNXM1104559 + MNXM507505 in the cytosol_5. MNXR134292_c5, encoded by HLX47_RS04615.
- MNXM738804 -> MNXM652 + MNXM1454 in the cytosol_5. MNXR112155_c5, encoded by HLX47_RS09380 or HLX47_RS09230 or HLX47_RS09225.
- H2O + MNXM1454 -> MNXM729302 + MNXM159 in the cytosol_5. MNXR112157_c5, encoded by HLX47_RS05385.
- MNXM652 + MNXM1454 -> MNXM738804 in the cytosol_5. MNXR112155_c5_r, encoded by HLX47_RS05385.
- MNXM738068 + MNXM820 -> MNXM1 + MNXM25 + MNXM729663 in the cytosol_5. MNXR147683_c5_r, encoded by HLX47_RS05710.
- H2O + MNXM729663 -> MNXM729302 + MNXM159 + MNXM738068 in the cytosol_5. MNXR151548_c5, encoded by HLX47_RS00360 or HLX47_RS03600.
- MNXM738068 + MNXM683581 -> MNXM1105732 + MNXM683582 in the cytosol_5. MNXR177585_c5, encoded by HLX47_RS12660.
- 2 MNXM169 + MNXM683582 + MNXM8251 -> MNXM728294 + 2 MNXM178 + MNXM683581 + MNXM730271 in the cytosol_5. MNXR177586_c5, encoded by HLX47_RS10030.
- MNXM730271 + MNXM1984 + MNXM622 -> 2 H2O + MNXM727945 + MNXM2758 in the cytosol_5. MNXR178013_c5, encoded by HLX47_RS09180.
- MNXM3 + MNXM727945 -> MNXM11 + MNXM8251 in the cytosol_5. MNXR177587_c5, no gene assigned.
- H2O + MNXM729663 -> MNXM23 + MNXM729302 + MNXM123 in the cytosol_5. MNXR151505_c5, encoded by HLX47_RS10845.
- MNXM123 + MNXM726753 -> MNXM1 + 2 MNXM738804 in the cytosol_5. MNXR145178_c5, encoded by HLX47_RS04270 or HLX47_RS03575 or HLX47_RS06120 or HLX47_RS06200.
- MNXM123 -> MNXM1 + MNXM124865 + MNXM1454 in the cytosol_5. MNXR112153_c5, encoded by HLX47_RS11855.
- MNXM123 + MNXM1108057 -> MNXM731818 in the cytosol_5. MNXR146295_c5_r, encoded by HLX47_RS03260 and HLX47_RS09905 and HLX47_RS09910.
- MNXM731818 -> MNXM123 + MNXM1108057 in the cytosol_5. MNXR146295_c5, encoded by HLX47_RS06930.
- H2O + MNXM319 -> MNXM23 + MNXM729302 + MNXM123 in the cytosol_5. MNXR96469_c5, encoded by HLX47_RS08995.
- MNXM1107898 -> MNXM1105856 in the cytosol_5. MNXR191976_c5_r, encoded by HLX47_RS07615.
- MNXM1105856 -> MNXM1105858 in the cytosol_5. MNXR191107_c5_r, encoded by HLX47_RS13245 or HLX47_RS13790.
- MNXM1105858 -> MNXM1106068 in the cytosol_5. MNXR145962_c5_r, encoded by HLX47_RS11655.
- MNXM1106068 -> MNXM1105856 in the cytosol_5. MNXR136808_c5, encoded by HLX47_RS10785.
- MNXM1105856 -> MNXM1106068 in the cytosol_5. MNXR136808_c5_r, encoded by HLX47_RS03350.
- MNXM1107898 -> MNXM1105855 in the cytosol_5. MNXR145972_c5_r, encoded by HLX47_RS12785.
- MNXM1105857 -> MNXM1106057 in the cytosol_5. MNXR145703_c5, no gene assigned.
- MNXM1106057 -> MNXM1105857 in the cytosol_5. MNXR145703_c5_r, encoded by HLX47_RS06960.
- MNXM1107192 -> H2O + MNXM737340 in the cytosol_5. MNXR99705_c5, encoded by HLX47_RS05695 or HLX47_RS06380 or HLX47_RS10710.
- H2O + MNXM737340 -> MNXM1107192 in the cytosol_5. MNXR99705_c5_r, encoded by HLX47_RS11710.
- MNXM1107192 + MNXM232 -> MNXM46 + MNXM191 in the cytosol_5. MNXR101440_c5, no gene assigned.
- MNXM1107192 + MNXM509 -> MNXM46 + MNXM223 in the cytosol_5. MNXR101441_c5, no gene assigned.
- MNXM1107192 + MNXM727389 -> MNXM46 + MNXM7517 in the cytosol_5. MNXR145569_c5, no gene assigned.
- MNXM737340 + MNXM739527 -> MNXM722743 in the cytosol_5. MNXR138059_c5_r, encoded by HLX47_RS01905.
- MNXM722743 -> MNXM737340 + MNXM739527 in the cytosol_5. MNXR138059_c5, encoded by HLX47_RS05055.
- H2O + MNXM739527 -> MNXM117 + MNXM741175 in the cytosol_5. MNXR95945_c5, no gene assigned.
- H2O + MNXM739527 -> MNXM729302 + MNXM732471 in the cytosol_5. MNXR154721_c5, no gene assigned.
- MNXM1137670 + MNXM729800 -> H2O + MNXM730507 in the cytosol_5. MNXR152137_c5_r, encoded by HLX47_RS08210.
- H2O + MNXM730507 -> MNXM1137670 + MNXM729800 in the cytosol_5. MNXR152137_c5, no gene assigned.
- MNXM1137670 + MNXM729800 -> H2O + MNXM10816 in the cytosol_5. MNXR96248_c5_r, encoded by HLX47_RS08210.
- H2O + MNXM10816 -> MNXM1137670 + MNXM729800 in the cytosol_5. MNXR96248_c5, encoded by HLX47_RS01075 or HLX47_RS11475.
- MNXM729613 -> MNXM1105027 in the cytosol_5. MNXR146754_c5_r, encoded by HLX47_RS00735.
- MNXM1104529 + MNXM733032 -> MNXM1104823 + MNXM1101902 in the cytosol_5. MNXR152763_c5, encoded by HLX47_RS04270 or HLX47_RS04160 or HLX47_RS03575 or HLX47_RS06120 or HLX47_RS06200 or HLX47_RS06305 or HLX47_RS07955.
- MNXM418 + MNXM1094289 + MNXM741334 -> MNXM1 + MNXM26 + MNXM738068 + MNXM726339 + MNXM729079 in the cytosol_5. MNXR152929_c5, encoded by HLX47_RS10465.
- H2O + MNXM729079 + MNXM732587 -> MNXM741334 + MNXM735705 in the cytosol_5. MNXR148640_c5, encoded by HLX47_RS12745.
- MNXM741334 + MNXM735705 -> H2O + MNXM729079 + MNXM732587 in the cytosol_5. MNXR148640_c5_r, encoded by HLX47_RS06930.
- MNXM1104555 + MNXM741334 -> MNXM1 + MNXM1103458 + MNXM726339 + MNXM729079 in the cytosol_5. MNXR145906_c5, encoded by HLX47_RS03575 or HLX47_RS10960.
- MNXM418 + MNXM741486 -> MNXM1 + MNXM26 + MNXM732924 in the cytosol_5. MNXR152863_c5, encoded by HLX47_RS07335 or HLX47_RS06920.
- MNXM1103718 + MNXM6582 -> MNXM1 + MNXM11 + MNXM8381 in the cytosol_5. MNXR136219_c5, no gene assigned.
- MNXM66 + MNXM8381 -> MNXM1103302 + MNXM11396 in the cytosol_5. MNXR136258_c5, encoded by HLX47_RS05610 or HLX47_RS13345.
- H2O + MNXM11396 -> MNXM1 + MNXM9 + MNXM5131 in the cytosol_5. MNXR136264_c5, no gene assigned.
- MNXM1104453 + MNXM733114 -> MNXM1 + MNXM11 + MNXM1101285 in the cytosol_5. MNXR145113_c5, encoded by HLX47_RS12155.
- H2O + MNXM738571 -> MNXM1 + MNXM739620 + MNXM734333 in the cytosol_5. MNXR147754_c5, no gene assigned.
- MNXM1103104 + MNXM394 -> MNXM1 + MNXM1104823 + MNXM152 in the cytosol_5. MNXR190950_c5, encoded by HLX47_RS01605.
- MNXM8 + MNXM394 -> MNXM1 + MNXM5 + MNXM152 in the cytosol_5. MNXR101887_c5, no gene assigned.
- H2O + MNXM394 -> MNXM1 + MNXM9 + MNXM152 in the cytosol_5. MNXR102048_c5, encoded by HLX47_RS08945.
- MNXM738702 + MNXM1218 -> MNXM5 + MNXM734080 in the cytosol_5. MNXR102540_c5, no gene assigned.
- MNXM738702 + MNXM738583 -> MNXM11 + MNXM5 + MNXM1104376 in the cytosol_5. MNXR146470_c5, encoded by HLX47_RS13270.
- 2 MNXM1103344 + MNXM738702 -> MNXM1 + 2 MNXM11 + MNXM5 + MNXM1104376 in the cytosol_5. MNXR146459_c5, encoded by HLX47_RS10575.
- MNXM738702 + MNXM5925 -> MNXM5 + MNXM490899 + MNXM738068 in the cytosol_5. MNXR106738_c5, no gene assigned.
- MNXM1103718 + MNXM6574 -> MNXM1 + MNXM11 + MNXM8378 in the cytosol_5. MNXR136220_c5, no gene assigned.
- MNXM66 + MNXM8378 -> MNXM1103302 + MNXM11360 in the cytosol_5. MNXR136259_c5, encoded by HLX47_RS05610 or HLX47_RS13345.
- H2O + MNXM11360 -> MNXM1 + MNXM9 + MNXM5125 in the cytosol_5. MNXR136265_c5, no gene assigned.
- MNXM1094052 + MNXM726795 -> MNXM1 + MNXM731835 + MNXM1106156 in the cytosol_5. MNXR147312_c5, encoded by HLX47_RS03805.
- H2O + MNXM728711 -> MNXM733097 in the cytosol_5. MNXR152628_c5_r, encoded by HLX47_RS04990 or HLX47_RS05335 or HLX47_RS06200 or HLX47_RS08990 or HLX47_RS13250.
- MNXM733097 -> H2O + MNXM728711 in the cytosol_5. MNXR152628_c5, encoded by HLX47_RS06920 or HLX47_RS10575 or HLX47_RS10580.
- MNXM733097 -> H2O + MNXM8061 in the cytosol_5. MNXR135327_c5, encoded by HLX47_RS02780 and (HLX47_RS02775 or HLX47_RS10090).
- H2O + MNXM8061 -> MNXM733097 in the cytosol_5. MNXR135327_c5_r, encoded by HLX47_RS06930.
- MNXM730301 -> MNXM734590 + MNXM728662 in the cytosol_5. MNXR151401_c5, encoded by HLX47_RS13795.
- MNXM4269 -> MNXM1102965 in the cytosol_5. MNXR189060_c5_r, encoded by HLX47_RS02115 or HLX47_RS05275 or HLX47_RS05540 or HLX47_RS05580 or HLX47_RS06180 or HLX47_RS12220 or HLX47_RS13135 or HLX47_RS13245 or HLX47_RS13790.
- MNXM735438 + H2O + MNXM457 -> MNXM1 + MNXM732620 + MNXM289 in the cytosol_5. MNXR111779_c5, encoded by HLX47_RS05155.
- H2O + MNXM457 + MNXM601 -> MNXM1 + MNXM289 + MNXM765 in the cytosol_5. MNXR136758_c5, encoded by HLX47_RS12175.
- MNXM252 + MNXM232 -> MNXM235 + MNXM191 in the cytosol_5. MNXR97418_c5, no gene assigned.
- MNXM1104453 + MNXM235 -> MNXM1 + MNXM11 + MNXM1103557 in the cytosol_5. MNXR188600_c5, encoded by HLX47_RS10690.
- MNXM252 + MNXM12236 -> MNXM235 + MNXM89812 in the cytosol_5. MNXR137644_c5, encoded by HLX47_RS11680.
- MNXM252 + MNXM1755 -> MNXM235 + MNXM1843 in the cytosol_5. MNXR137645_c5, encoded by HLX47_RS13120.
- MNXM252 + MNXM740100 -> MNXM235 + MNXM376 in the cytosol_5. MNXR137904_c5, encoded by HLX47_RS02730 or HLX47_RS07860.
- MNXM3963 -> H2O + MNXM1092518 in the cytosol_5. MNXR173260_c5, encoded by HLX47_RS01355 or HLX47_RS06245 or HLX47_RS06935.
- H2O + MNXM1092518 -> MNXM3963 in the cytosol_5. MNXR173260_c5_r, encoded by HLX47_RS00865 or HLX47_RS01800 or HLX47_RS05365 or HLX47_RS05530 or HLX47_RS06100 or HLX47_RS10310.
- MNXM3963 -> MNXM1107753 in the cytosol_5. MNXR173177_c5_r, encoded by HLX47_RS06460.
- MNXM1107753 -> MNXM162 in the cytosol_5. MNXR191572_c5, encoded by HLX47_RS08995.
- MNXM162 -> MNXM1107753 in the cytosol_5. MNXR191572_c5_r, encoded by HLX47_RS06460.
- MNXM1107753 -> MNXM3963 in the cytosol_5. MNXR173177_c5, encoded by HLX47_RS10265.
- MNXM89661 -> MNXM1107753 in the cytosol_5. MNXR191571_c5_r, encoded by HLX47_RS00735.
- MNXM731281 -> MNXM5071 in the cytosol_5. MNXR173196_c5_r, encoded by HLX47_RS10950.
- MNXM5071 -> MNXM731281 in the cytosol_5. MNXR173196_c5, encoded by HLX47_RS06460.
- MNXM727657 + MNXM2112 -> MNXM1 + MNXM124865 + MNXM1105116 in the cytosol_5. MNXR173316_c5, encoded by HLX47_RS07685 or HLX47_RS07675.
- MNXM727657 + MNXM736420 -> MNXM728224 in the cytosol_5. MNXR147845_c5_r, encoded by HLX47_RS08320.
- MNXM728224 -> MNXM727657 + MNXM736420 in the cytosol_5. MNXR147845_c5, encoded by HLX47_RS03330.
- MNXM8 + MNXM988 -> MNXM1 + MNXM10 + MNXM153 in the cytosol_5. MNXR94842_c5, encoded by HLX47_RS02030.
- H2O + MNXM729177 -> MNXM25 + MNXM644 in the cytosol_5. MNXR104300_c5, encoded by HLX47_RS03475.
- MNXM644 -> MNXM529 in the cytosol_5. MNXR97143_c5, encoded by HLX47_RS04355.
- MNXM529 -> MNXM644 in the cytosol_5. MNXR97143_c5_r, encoded by HLX47_RS08335.
- MNXM726662 + MNXM987 -> MNXM736095 + MNXM3766 in the cytosol_5. MNXR111381_c5, encoded by HLX47_RS01355 or HLX47_RS06245 or HLX47_RS06935.
- MNXM736095 + MNXM3766 -> MNXM726662 + MNXM987 in the cytosol_5. MNXR111381_c5_r, encoded by HLX47_RS06930.
- MNXM731619 -> H2O + MNXM46924 in the cytosol_5. MNXR148062_c5, encoded by HLX47_RS03580.
- H2O + MNXM46924 -> MNXM731619 in the cytosol_5. MNXR148062_c5_r, encoded by HLX47_RS00245 or HLX47_RS06115.
- H2O + MNXM452 -> MNXM1 + MNXM9 + MNXM572 in the cytosol_5. MNXR102047_c5, encoded by HLX47_RS08395 and HLX47_RS08400.
- MNXM1103104 + MNXM452 -> MNXM1 + MNXM1104823 + MNXM572 in the cytosol_5. MNXR190954_c5, encoded by HLX47_RS05365 or HLX47_RS05875 or HLX47_RS06980 or HLX47_RS06975.
- MNXM1104207 + MNXM452 -> MNXM1 + MNXM1103302 + MNXM572 in the cytosol_5. MNXR190952_c5, encoded by HLX47_RS13265.
- MNXM1104207 + MNXM344 -> MNXM1 + MNXM1103302 + MNXM436 in the cytosol_5. MNXR190904_c5, encoded by HLX47_RS10265.
- H2O + MNXM436 -> 2 MNXM1 + MNXM9 + MNXM736654 in the cytosol_5. MNXR145771_c5, encoded by HLX47_RS06980 or HLX47_RS06975.
- H2O + MNXM736654 -> MNXM9 + MNXM647 in the cytosol_5. MNXR145799_c5, encoded by HLX47_RS11915.
- H2O + MNXM344 -> MNXM1 + MNXM9 + MNXM436 in the cytosol_5. MNXR102044_c5, encoded by HLX47_RS07765 or HLX47_RS11915.
- MNXM8 + MNXM344 -> MNXM1 + MNXM5 + MNXM436 in the cytosol_5. MNXR101885_c5, no gene assigned.
- MNXM8 + MNXM728793 -> MNXM1 + MNXM10 + MNXM172 in the cytosol_5. MNXR145013_c5_r, no gene assigned.
- MNXM1104679 + MNXM88341 -> H2O + MNXM88338 in the cytosol_5. MNXR189592_c5_r, encoded by HLX47_RS03575 or HLX47_RS07665.
- MNXM1104679 + MNXM738662 -> H2O + MNXM741013 in the cytosol_5. MNXR152207_c5_r, encoded by HLX47_RS00780 or HLX47_RS03970 or HLX47_RS03625 or HLX47_RS03575 or HLX47_RS10960.
- H2O + MNXM741013 -> MNXM1105731 + MNXM738656 in the cytosol_5. MNXR145563_c5, no gene assigned.
- MNXM1105731 + MNXM730139 -> H2O + MNXM87121 in the cytosol_5. MNXR152195_c5, no gene assigned.
- MNXM1105731 -> MNXM1105732 in the cytosol_5. MNXR95693_c5_r, encoded by HLX47_RS03685.
- MNXM1105731 + MNXM738656 -> H2O + MNXM741013 in the cytosol_5. MNXR145563_c5_r, encoded by HLX47_RS05395.
- H2O + MNXM741013 -> MNXM1104679 + MNXM738662 in the cytosol_5. MNXR152207_c5, no gene assigned.
- H2O + MNXM738662 -> MNXM1105731 + MNXM741015 in the cytosol_5. MNXR152199_c5, encoded by HLX47_RS07080.
- MNXM1105731 + MNXM741018 -> H2O + MNXM738656 in the cytosol_5. MNXR152197_c5_r, encoded by HLX47_RS04270 or HLX47_RS03575 or HLX47_RS04325.
- H2O + MNXM738656 -> MNXM1105731 + MNXM741018 in the cytosol_5. MNXR152197_c5, encoded by HLX47_RS06930.
- MNXM1105731 + MNXM741015 -> H2O + MNXM738662 in the cytosol_5. MNXR152199_c5_r, encoded by HLX47_RS04570 or HLX47_RS08990 or HLX47_RS12810.
- MNXM1105731 + MNXM741015 -> H2O + MNXM741018 in the cytosol_5. MNXR152205_c5_r, encoded by HLX47_RS04570 or HLX47_RS08990.
- H2O + MNXM741018 -> MNXM1105731 + MNXM741015 in the cytosol_5. MNXR152205_c5, no gene assigned.
- MNXM1105731 + MNXM741020 -> H2O + MNXM741015 in the cytosol_5. MNXR152209_c5_r, encoded by HLX47_RS03575.
- H2O + MNXM741015 -> MNXM1105731 + MNXM741020 in the cytosol_5. MNXR152209_c5, no gene assigned.
- MNXM8 + MNXM684 -> 2 MNXM1 + MNXM10 + MNXM911 in the cytosol_5. MNXR94712_c5, encoded by HLX47_RS02210.
- 2 H2O + MNXM8 + MNXM1105901 -> 3 MNXM1 + MNXM10 + MNXM1107695 in the cytosol_5. MNXR145020_c5, encoded by HLX47_RS11930.
- H2O + MNXM8 + MNXM940 -> 2 MNXM1 + MNXM10 + MNXM738927 in the cytosol_5. MNXR104876_c5, encoded by HLX47_RS09535.
- MNXM8 + MNXM736064 -> 2 MNXM1 + MNXM10 + MNXM848 in the cytosol_5. MNXR100698_c5, no gene assigned.
- H2O + MNXM8 + MNXM2992 -> 2 MNXM1 + MNXM10 + MNXM1103496 in the cytosol_5. MNXR109412_c5, encoded by HLX47_RS11615.
- H2O + MNXM8 + MNXM754 -> 2 MNXM1 + MNXM10 + MNXM982 in the cytosol_5. MNXR105208_c5, encoded by HLX47_RS02490.
- H2O + MNXM8 + MNXM858 -> 2 MNXM1 + MNXM10 + MNXM573 in the cytosol_5. MNXR96813_c5, encoded by HLX47_RS08335.
- MNXM8 + MNXM726277 -> MNXM1 + MNXM10 + MNXM741595 in the cytosol_5. MNXR146812_c5, encoded by HLX47_RS10030.
- MNXM8 + MNXM5666 -> 2 MNXM1 + MNXM10 + MNXM3108 in the cytosol_5. MNXR110812_c5, encoded by HLX47_RS11320.
- MNXM8 + MNXM1103553 -> MNXM1 + MNXM5 + MNXM1103285 in the cytosol_5. MNXR188483_c5, no gene assigned.
- MNXM8 + MNXM741109 -> MNXM13 + MNXM10 + MNXM404 in the cytosol_5. MNXR113436_c5, no gene assigned.
- 2 H2O + MNXM8 + MNXM1880 -> 2 MNXM1 + MNXM10 + MNXM192 in the cytosol_5. MNXR114986_c5, encoded by HLX47_RS06010.
- MNXM8 + MNXM1469 -> MNXM1 + MNXM10 + MNXM5960 in the cytosol_5. MNXR135779_c5_r, encoded by HLX47_RS10785.
- MNXM8 + MNXM728703 -> MNXM1 + MNXM10 + MNXM5958 in the cytosol_5. MNXR135787_c5_r, encoded by HLX47_RS02490.
- MNXM422 -> H2O + MNXM1880 in the cytosol_5. MNXR103470_c5, encoded by HLX47_RS00650 or HLX47_RS04950 or HLX47_RS06900 or HLX47_RS12810.
- H2O + MNXM1880 -> MNXM422 in the cytosol_5. MNXR103470_c5_r, encoded by HLX47_RS03575 or HLX47_RS07745 or HLX47_RS06840 or HLX47_RS07955.
- 7 MNXM83 + MNXM1102546 -> 7 MNXM1 + 7 MNXM11 + MNXM1137674 in the cytosol_5. MNXR195401_c5, encoded by HLX47_RS07905.
- H2O + MNXM1137674 -> 2 MNXM1 + MNXM9 + MNXM733032 in the cytosol_5. MNXR195399_c5, encoded by HLX47_RS09000.
- 7 MNXM83 + MNXM868 -> 9 MNXM1 + 7 MNXM11 + MNXM731627 in the cytosol_5. MNXR112681_c5, encoded by HLX47_RS00040 or HLX47_RS03280 or HLX47_RS11075.
- MNXM83 + MNXM7287 -> 3 MNXM1 + MNXM11 + MNXM731628 in the cytosol_5. MNXR112252_c5, no gene assigned.
- MNXM83 + MNXM731628 -> MNXM1 + MNXM11 + MNXM1137674 in the cytosol_5. MNXR110952_c5, encoded by HLX47_RS03945.
- MNXM83 + MNXM7288 -> MNXM1 + MNXM11 + MNXM7287 in the cytosol_5. MNXR112251_c5, encoded by HLX47_RS02115 or HLX47_RS05275 or HLX47_RS05540 or HLX47_RS05580 or HLX47_RS12220 or HLX47_RS13245 or HLX47_RS13790.
- MNXM83 + MNXM7285 -> MNXM1 + MNXM11 + MNXM7288 in the cytosol_5. MNXR112250_c5, encoded by HLX47_RS02115 or HLX47_RS05275 or HLX47_RS05540 or HLX47_RS05580 or HLX47_RS12220 or HLX47_RS13245 or HLX47_RS13790.
- MNXM83 + MNXM7286 -> MNXM1 + MNXM11 + MNXM7285 in the cytosol_5. MNXR112249_c5, encoded by HLX47_RS01335.
- MNXM729261 + MNXM729350 -> MNXM1 + MNXM727276 + MNXM1107828 in the cytosol_5. MNXR147580_c5, encoded by HLX47_RS01225.
- MNXM738112 -> H2O + MNXM737888 in the cytosol_5. MNXR111672_c5_r, encoded by HLX47_RS03970 or HLX47_RS10045 or HLX47_RS12075 or HLX47_RS13600.
- H2O + MNXM737888 -> MNXM738112 in the cytosol_5. MNXR111672_c5, encoded by HLX47_RS12600.
- H2O + MNXM5271 -> MNXM1 + MNXM9 + MNXM145918 in the cytosol_5. MNXR135935_c5, encoded by HLX47_RS09620.
- MNXM66 + MNXM734067 -> MNXM1103302 + MNXM734046 in the cytosol_5. MNXR145989_c5, encoded by HLX47_RS03575 or HLX47_RS10960.
- H2O + MNXM734046 -> MNXM1 + MNXM9 + MNXM734043 in the cytosol_5. MNXR145981_c5, encoded by HLX47_RS08450.
- MNXM66 + MNXM736318 -> MNXM1103302 + MNXM739996 in the cytosol_5. MNXR145991_c5, encoded by HLX47_RS01105 or HLX47_RS05595 or HLX47_RS06115 or HLX47_RS08775.
- H2O + MNXM739996 -> MNXM1 + MNXM9 + MNXM739993 in the cytosol_5. MNXR145983_c5, encoded by HLX47_RS03575 or HLX47_RS07025 or HLX47_RS10960.
- MNXM66 + MNXM736454 -> MNXM1103302 + MNXM739999 in the cytosol_5. MNXR145993_c5, encoded by HLX47_RS03970 or HLX47_RS03575 or HLX47_RS10045 or HLX47_RS12075.
- H2O + MNXM739999 -> MNXM1 + MNXM9 + MNXM737494 in the cytosol_5. MNXR145985_c5, encoded by HLX47_RS01530 or HLX47_RS04670 or HLX47_RS06120 or HLX47_RS06145 or HLX47_RS09295 or HLX47_RS11690.
- MNXM66 + MNXM736321 -> MNXM1103302 + MNXM5269 in the cytosol_5. MNXR135940_c5, no gene assigned.
- H2O + MNXM5269 -> MNXM1 + MNXM9 + MNXM162552 in the cytosol_5. MNXR135936_c5, encoded by HLX47_RS09860 or HLX47_RS09865.
- MNXM66 + MNXM8379 -> MNXM1103302 + MNXM11392 in the cytosol_5. MNXR136255_c5, encoded by HLX47_RS05610 or HLX47_RS13345.
- H2O + MNXM11392 -> MNXM1 + MNXM9 + MNXM5129 in the cytosol_5. MNXR136261_c5, no gene assigned.
- MNXM66 + MNXM8377 -> MNXM1103302 + MNXM11358 in the cytosol_5. MNXR136256_c5, encoded by HLX47_RS05610 or HLX47_RS13345.
- H2O + MNXM11358 -> MNXM1 + MNXM9 + MNXM5124 in the cytosol_5. MNXR136262_c5, no gene assigned.
- MNXM66 + MNXM1755 -> MNXM77 + MNXM1843 in the cytosol_5. MNXR137661_c5, encoded by HLX47_RS02060 or HLX47_RS02055 or HLX47_RS13155.
- MNXM66 + MNXM723089 -> MNXM77 + MNXM13204 in the cytosol_5. MNXR144907_c5, encoded by HLX47_RS05150.
- MNXM66 + MNXM740100 -> MNXM77 + MNXM376 in the cytosol_5. MNXR137892_c5, encoded by HLX47_RS02730 or HLX47_RS07860.
- H2O + MNXM5272 -> MNXM1 + MNXM9 + MNXM145672 in the cytosol_5. MNXR135934_c5, encoded by HLX47_RS05035.
- H2O + MNXM5266 -> MNXM1 + MNXM9 + MNXM162584 in the cytosol_5. MNXR135933_c5, encoded by HLX47_RS05180 or HLX47_RS06785.
- MNXM1104207 + MNXM1103428 -> MNXM1 + MNXM1103302 + MNXM1104559 in the cytosol_5. MNXR189682_c5, no gene assigned.
- MNXM1104453 + MNXM174 -> MNXM1 + MNXM11 + MNXM1104385 in the cytosol_5. MNXR189022_c5, encoded by HLX47_RS05705.
- H2O + MNXM1104385 -> MNXM9 + MNXM1103769 in the cytosol_5. MNXR188525_c5, encoded by HLX47_RS07445 or HLX47_RS10080.
- H2O + MNXM1103769 -> MNXM174 + MNXM3548 in the cytosol_5. MNXR173282_c5, encoded by HLX47_RS09180.
- MNXM726711 + MNXM164684 -> 2 MNXM1 + MNXM53152 in the cytosol_5. MNXR114626_c5, encoded by HLX47_RS05135.
- MNXM729189 -> H2O + MNXM728530 in the cytosol_5. MNXR147748_c5, encoded by HLX47_RS02510.
- H2O + MNXM728530 -> MNXM729189 in the cytosol_5. MNXR147748_c5_r, encoded by HLX47_RS03330.
- MNXM1104721 -> H2O + MNXM1104717 in the cytosol_5. MNXR153431_c5, encoded by HLX47_RS02115 or HLX47_RS05275 or HLX47_RS05540 or HLX47_RS05580 or HLX47_RS06180 or HLX47_RS12220 or HLX47_RS13135 or HLX47_RS13245 or HLX47_RS13790.
- H2O + MNXM1104717 -> MNXM1104721 in the cytosol_5. MNXR153431_c5_r, encoded by HLX47_RS06980 or HLX47_RS06975.
- MNXM1104453 + MNXM274 -> MNXM11 + MNXM1108016 in the cytosol_5. MNXR188491_c5, encoded by HLX47_RS06460.
- MNXM1104453 + MNXM736126 -> MNXM1 + MNXM11 + MNXM1103365 in the cytosol_5. MNXR152885_c5, encoded by HLX47_RS12360.
- MNXM1104453 + MNXM1156 -> MNXM11 + MNXM3196 in the cytosol_5. MNXR190476_c5, encoded by HLX47_RS05585.
- MNXM1104453 + MNXM1413 -> MNXM11 + MNXM6953 in the cytosol_5. MNXR111796_c5, encoded by HLX47_RS07810 or HLX47_RS07530 or HLX47_RS07950.
- MNXM1104453 + MNXM740930 -> MNXM11 + MNXM5574 in the cytosol_5. MNXR146535_c5, encoded by HLX47_RS00325.
- MNXM1104453 + MNXM736127 -> MNXM1 + MNXM11 + MNXM1103365 in the cytosol_5. MNXR152886_c5_r, encoded by HLX47_RS05875 or HLX47_RS06980 or HLX47_RS06975.
- MNXM1103718 + MNXM91919 -> MNXM11 + MNXM91139 in the cytosol_5. MNXR190780_c5, encoded by HLX47_RS03625.
- MNXM1104724 -> H2O + MNXM1106007 in the cytosol_5. MNXR153432_c5, encoded by HLX47_RS02115 or HLX47_RS05275 or HLX47_RS05540 or HLX47_RS05580 or HLX47_RS12220 or HLX47_RS13135 or HLX47_RS13245 or HLX47_RS13790.
- H2O + MNXM1106007 -> MNXM1104724 in the cytosol_5. MNXR153432_c5_r, encoded by HLX47_RS02115 or HLX47_RS05275 or HLX47_RS05540 or HLX47_RS05580 or HLX47_RS06180 or HLX47_RS12220 or HLX47_RS13135 or HLX47_RS13245 or HLX47_RS13790.
- MNXM741109 -> MNXM730929 in the cytosol_5. MNXR113536_c5_r, encoded by HLX47_RS08225.
- MNXM730929 -> MNXM741109 in the cytosol_5. MNXR113536_c5, encoded by HLX47_RS04570 or HLX47_RS05395.
- H2O + MNXM286 -> MNXM1 + MNXM9 + MNXM735047 in the cytosol_5. MNXR102042_c5, encoded by HLX47_RS02400.
- MNXM405 -> MNXM1453 in the cytosol_5. MNXR99850_c5, no gene assigned.
- MNXM1103847 -> MNXM1638 in the cytosol_5. MNXR188297_c5, encoded by HLX47_RS12785.
- MNXM1638 -> MNXM1103847 in the cytosol_5. MNXR188297_c5_r, encoded by (HLX47_RS00360 or HLX47_RS03600 or HLX47_RS12020) and HLX47_RS02780 and (HLX47_RS02775 or HLX47_RS10090).
- MNXM741664 -> MNXM729302 + MNXM736095 in the cytosol_5. MNXR106649_c5, encoded by HLX47_RS10965.
- H2O + MNXM740943 -> MNXM1 + MNXM9 + MNXM725992 in the cytosol_5. MNXR147494_c5, encoded by HLX47_RS02875 and HLX47_RS02870.
- H2O + MNXM740943 -> MNXM1 + MNXM9 + MNXM90562 in the cytosol_5. MNXR136187_c5, encoded by HLX47_RS08330.
- H2O + MNXM1103553 -> MNXM1 + MNXM1103590 in the cytosol_5. MNXR189537_c5, encoded by HLX47_RS03225.
- 3 H2O + MNXM1103553 -> 2 MNXM1 + 2 MNXM9 + MNXM2470 in the cytosol_5. MNXR110978_c5, encoded by HLX47_RS08600.
- MNXM1103553 + MNXM92760 -> MNXM1 + MNXM11 + MNXM92324 in the cytosol_5. MNXR108458_c5, encoded by HLX47_RS12335.
- MNXM76 -> MNXM729302 + MNXM505 in the cytosol_5. MNXR106661_c5, encoded by (HLX47_RS03200 or HLX47_RS02830 or HLX47_RS09995) and HLX47_RS09665.
- MNXM132 -> MNXM83 in the cytosol_5. MNXR100796_c5_r, encoded by HLX47_RS01615 and (HLX47_RS01620 or HLX47_RS06915).
- H2O + MNXM1103104 -> MNXM158 + MNXM3548 in the cytosol_5. MNXR173147_c5, encoded by HLX47_RS05385.
- MNXM1104204 -> H2O + MNXM1792 in the cytosol_5. MNXR145622_c5, encoded by HLX47_RS12420.
- H2O + MNXM1792 -> MNXM1104204 in the cytosol_5. MNXR145622_c5_r, encoded by HLX47_RS06930.
- MNXM727528 -> H2O + MNXM1212 in the cytosol_5. MNXR148517_c5_r, encoded by ((HLX47_RS00050 or HLX47_RS00650 or HLX47_RS00660 or HLX47_RS00830 or HLX47_RS01030 or HLX47_RS01045 or HLX47_RS05295 or HLX47_RS05290 or HLX47_RS05000 or HLX47_RS04950 or HLX47_RS04400 or HLX47_RS04110 or HLX47_RS02195 or HLX47_RS02170 or HLX47_RS07510 or HLX47_RS08600 or HLX47_RS10405 or HLX47_RS10550 or HLX47_RS11880 or HLX47_RS11605 or HLX47_RS12810 or HLX47_RS13425) and HLX47_RS00450 and (HLX47_RS01510 or HLX47_RS11450) and (HLX47_RS04420 or HLX47_RS04325) and HLX47_RS10545 and HLX47_RS12305 and HLX47_RS12315) or HLX47_RS01075 or HLX47_RS11475.
- H2O + MNXM1104673 -> MNXM1103908 in the cytosol_5. MNXR188239_c5_r, encoded by HLX47_RS02115 or HLX47_RS05275 or HLX47_RS05540 or HLX47_RS05580 or HLX47_RS06180 or HLX47_RS12220 or HLX47_RS13135 or HLX47_RS13245 or HLX47_RS13790.
- MNXM1103908 -> H2O + MNXM1104673 in the cytosol_5. MNXR188239_c5, encoded by (HLX47_RS02785 or HLX47_RS07445 or HLX47_RS10080) and (HLX47_RS02780 or HLX47_RS02775 or HLX47_RS10090).
- MNXM1422 -> H2O + MNXM1456 in the cytosol_5. MNXR100813_c5, encoded by HLX47_RS08765.
- MNXM728537 + MNXM732966 -> MNXM740696 + MNXM731669 in the cytosol_5. MNXR135726_c5, encoded by HLX47_RS00780 or HLX47_RS03635 or HLX47_RS03625 or HLX47_RS04990 or HLX47_RS05335.
- MNXM1104065 -> MNXM1104944 in the cytosol_5. MNXR188639_c5_r, encoded by HLX47_RS13260.
- MNXM1104944 -> MNXM1104065 in the cytosol_5. MNXR188639_c5, encoded by HLX47_RS08920.
- MNXM1105999 -> MNXM729920 in the cytosol_5. MNXR152761_c5, encoded by HLX47_RS13120.
- MNXM729920 -> MNXM1105999 in the cytosol_5. MNXR152761_c5_r, encoded by HLX47_RS05535 or HLX47_RS05695 or HLX47_RS06380.
- MNXM1105999 -> MNXM1105998 in the cytosol_5. MNXR95804_c5, encoded by HLX47_RS12355.
- MNXM1105998 -> MNXM1105999 in the cytosol_5. MNXR95804_c5_r, encoded by HLX47_RS06380.
- H2O + MNXM1104555 -> MNXM9 + MNXM1103086 in the cytosol_5. MNXR190738_c5, encoded by HLX47_RS11680.
- MNXM1104555 + MNXM741339 -> MNXM1 + MNXM1103458 + MNXM726339 + MNXM729081 in the cytosol_5. MNXR145908_c5, encoded by HLX47_RS06300 or HLX47_RS11920.
- 3 MNXM735438 + MNXM735625 -> 3 MNXM732620 + MNXM164684 in the cytosol_5. MNXR108712_c5, no gene assigned.
- H2O + MNXM729018 -> MNXM1 + MNXM9 + MNXM735704 in the cytosol_5. MNXR147611_c5, encoded by HLX47_RS03225.
- H2O + MNXM728618 -> MNXM1 + MNXM740696 + MNXM1043 in the cytosol_5. MNXR150155_c5, encoded by HLX47_RS07335 or HLX47_RS06920.
- MNXM1103428 + MNXM1107945 -> MNXM1 + MNXM1104559 + MNXM1103932 in the cytosol_5. MNXR189916_c5, encoded by HLX47_RS01355 or HLX47_RS06245 or HLX47_RS06935.
- MNXM728540 + MNXM91491 -> MNXM1 + MNXM740696 + MNXM4090 in the cytosol_5. MNXR150066_c5, encoded by HLX47_RS01355 or HLX47_RS06245 or HLX47_RS06935.
- H2O + MNXM728540 -> MNXM1 + MNXM740696 + MNXM750 in the cytosol_5. MNXR150153_c5, encoded by HLX47_RS09860 or HLX47_RS09865.
- H2O + MNXM726235 -> MNXM1 + MNXM740696 + MNXM402 in the cytosol_5. MNXR148506_c5, encoded by HLX47_RS09180.
- H2O + MNXM728548 -> MNXM1 + MNXM314 + MNXM740696 in the cytosol_5. MNXR150158_c5, encoded by HLX47_RS10045.
- H2O + MNXM803 -> MNXM1 + MNXM9 + MNXM75 in the cytosol_5. MNXR102340_c5, encoded by HLX47_RS04755.
- MNXM1102072 + MNXM8527 -> MNXM1 + MNXM1102167 + MNXM7517 in the cytosol_5. MNXR122713_c5, encoded by HLX47_RS08335.
- MNXM811 + MNXM552 -> MNXM11 + MNXM13 + MNXM558 in the cytosol_5. MNXR97408_c5, encoded by HLX47_RS06930.
- 2 MNXM1103344 -> MNXM1 + MNXM11 + MNXM738583 in the cytosol_5. MNXR146158_c5, no gene assigned.
- 2 MNXM1103344 -> 2 MNXM1 + 2 MNXM11 + MNXM728147 in the cytosol_5. MNXR111250_c5, no gene assigned.
- MNXM1202 -> H2O + MNXM94056 in the cytosol_5. MNXR97360_c5, encoded by HLX47_RS07335 or HLX47_RS06920.
- H2O + MNXM414 -> MNXM547 in the cytosol_5. MNXR105139_c5_r, encoded by HLX47_RS06105.
- MNXM547 -> H2O + MNXM414 in the cytosol_5. MNXR105139_c5, encoded by HLX47_RS00755 or HLX47_RS10970.
- MNXM1104529 + MNXM732762 -> MNXM1102128 + MNXM739669 in the cytosol_5. MNXR151860_c5, encoded by HLX47_RS02115 or HLX47_RS05275 or HLX47_RS05540 or HLX47_RS05580 or HLX47_RS06180 or HLX47_RS12220 or HLX47_RS13135 or HLX47_RS13245 or HLX47_RS13790.
- MNXM1104529 + MNXM732171 -> MNXM1102128 + MNXM728115 in the cytosol_5. MNXR146661_c5, encoded by HLX47_RS06930.
- MNXM1101258 -> MNXM1104529 in the cytosol_5. MNXR151539_c5_r, encoded by HLX47_RS11025.
- H2O + MNXM1101474 -> 2 MNXM1 + MNXM11 + MNXM1104823 in the cytosol_5. MNXR188547_c5, encoded by HLX47_RS02115 or HLX47_RS05275 or HLX47_RS05540 or HLX47_RS05580 or HLX47_RS06180 or HLX47_RS12220 or HLX47_RS13135 or HLX47_RS13245 or HLX47_RS13790.
- MNXM1101474 + MNXM1107945 -> MNXM1 + MNXM1102128 + MNXM1103932 in the cytosol_5. MNXR108040_c5, encoded by HLX47_RS10685.
- MNXM735438 + 2 MNXM9868 -> 2 MNXM1 + 2 MNXM107 + 2 MNXM398 in the cytosol_5. MNXR102013_c5, encoded by HLX47_RS07445.
- MNXM735438 + 2 MNXM90 -> 2 H2O + 2 MNXM457 in the cytosol_5. MNXR132746_c5, encoded by HLX47_RS05940.
- MNXM735438 + MNXM90 -> MNXM732620 + MNXM457 in the cytosol_5. MNXR106793_c5, encoded by HLX47_RS12200.
- MNXM735438 + MNXM419 -> MNXM732620 + MNXM311 in the cytosol_5. MNXR103363_c5, encoded by HLX47_RS07995.
- 3 MNXM735438 + 2 MNXM734792 -> 3 MNXM732620 + MNXM7176 in the cytosol_5. MNXR134324_c5, encoded by HLX47_RS12120.
- 2 MNXM735438 + H2O + MNXM90 -> MNXM1 + 2 MNXM732620 + MNXM289 in the cytosol_5. MNXR111780_c5, encoded by HLX47_RS13120.
- 4 MNXM735438 + 2 MNXM734792 -> 2 MNXM1 + 2 MNXM732620 + 2 MNXM1107908 + MNXM7176 in the cytosol_5. MNXR191237_c5, encoded by HLX47_RS13250.
- H2O + MNXM1105937 -> 2 MNXM1 + MNXM728294 + MNXM1105928 in the cytosol_5. MNXR192649_c5, encoded by (HLX47_RS01330 or HLX47_RS10985 or HLX47_RS13675) and HLX47_RS09995.
- H2O + MNXM355 -> MNXM9 + MNXM1101283 in the cytosol_5. MNXR188509_c5, encoded by HLX47_RS04960.
- H2O + MNXM1101283 -> MNXM1 + MNXM1108051 + MNXM216 in the cytosol_5. MNXR106899_c5, encoded by HLX47_RS10650.
- H2O + MNXM216 -> MNXM729302 + MNXM274 in the cytosol_5. MNXR101977_c5, encoded by HLX47_RS09285.
- H2O + MNXM1101283 -> MNXM1 + MNXM216 + MNXM3548 in the cytosol_5. MNXR173174_c5, encoded by HLX47_RS00735.
- H2O + MNXM1103300 -> 2 MNXM1 + MNXM1108016 + MNXM728294 in the cytosol_5. MNXR190936_c5, encoded by HLX47_RS00110.
- H2O + MNXM1091725 -> MNXM729302 + MNXM20 in the cytosol_5. MNXR105306_c5, no gene assigned.
- H2O + MNXM726888 -> 2 MNXM1137670 in the cytosol_5. MNXR151542_c5, encoded by HLX47_RS11825.
- H2O + MNXM4428 -> MNXM729302 + MNXM26 in the cytosol_5. MNXR95815_c5, encoded by HLX47_RS01635.
- H2O + MNXM1091726 -> MNXM729302 + MNXM46 in the cytosol_5. MNXR106485_c5, encoded by HLX47_RS09845.
- H2O + MNXM1094062 -> MNXM9 + MNXM737787 in the cytosol_5. MNXR162386_c5, encoded by HLX47_RS12330 or HLX47_RS12205.
- H2O + MNXM1104180 -> MNXM1137670 + MNXM729613 in the cytosol_5. MNXR146419_c5, encoded by HLX47_RS04565.
- H2O + MNXM448 -> MNXM1137670 + MNXM1105858 in the cytosol_5. MNXR192042_c5, encoded by HLX47_RS11155.
- H2O + MNXM1107797 -> MNXM1137670 + MNXM1105858 in the cytosol_5. MNXR151156_c5, encoded by HLX47_RS11155.
- H2O + MNXM367 -> MNXM1 + MNXM90 + MNXM66 in the cytosol_5. MNXR100410_c5, encoded by HLX47_RS05050.
- MNXM90 + MNXM601 -> MNXM457 + MNXM765 in the cytosol_5. MNXR136761_c5, encoded by HLX47_RS09620.
- H2O + MNXM328 -> MNXM117 + MNXM118 in the cytosol_5. MNXR95554_c5, encoded by HLX47_RS01445.
- H2O + MNXM1137717 -> MNXM9 + MNXM1105941 in the cytosol_5. MNXR195408_c5, encoded by HLX47_RS01605.
- H2O + MNXM2063 -> MNXM9 + MNXM1105941 in the cytosol_5. MNXR189729_c5, encoded by HLX47_RS02710.
- H2O + MNXM1137716 -> MNXM9 + MNXM1105941 in the cytosol_5. MNXR195409_c5, encoded by HLX47_RS01605.
- H2O + MNXM1517 -> MNXM1 + MNXM66 + MNXM1105941 in the cytosol_5. MNXR189644_c5, encoded by HLX47_RS02710.
- H2O + MNXM739483 -> MNXM1 + MNXM737340 + MNXM729595 in the cytosol_5. MNXR99706_c5, encoded by HLX47_RS07905.
- H2O + MNXM734941 -> MNXM1 + MNXM66 + MNXM218 in the cytosol_5. MNXR145115_c5, encoded by HLX47_RS03225.
- MNXM341 -> H2O + MNXM440 in the cytosol_5. MNXR139050_c5, encoded by HLX47_RS05585.
- H2O + MNXM1819 -> MNXM729302 + MNXM331 in the cytosol_5. MNXR107063_c5, encoded by HLX47_RS10030.
- H2O + MNXM1106813 -> MNXM9 + MNXM1104434 in the cytosol_5. MNXR189045_c5, encoded by HLX47_RS05185.
- H2O + MNXM1104434 -> MNXM1137670 + MNXM1108176 in the cytosol_5. MNXR132724_c5, encoded by HLX47_RS06705.
- H2O + MNXM1104434 -> MNXM1108176 + MNXM1105027 in the cytosol_5. MNXR189695_c5, encoded by HLX47_RS01905.
- H2O + MNXM1104434 -> MNXM112 + MNXM1105027 in the cytosol_5. MNXR173466_c5, encoded by HLX47_RS00425.
- H2O + MNXM1104434 -> MNXM1105026 + MNXM112 in the cytosol_5. MNXR173471_c5, no gene assigned.
- 2 MNXM728266 -> MNXM1 + MNXM11 + MNXM731557 in the cytosol_5. MNXR146009_c5, encoded by HLX47_RS01425 or HLX47_RS12235.
- MNXM731557 -> MNXM1 + MNXM11 + MNXM557 in the cytosol_5. MNXR148606_c5, encoded by HLX47_RS02115 or HLX47_RS05275 or HLX47_RS05540 or HLX47_RS05580 or HLX47_RS06180 or HLX47_RS12220 or HLX47_RS13135 or HLX47_RS13245 or HLX47_RS13790.
- MNXM731557 -> MNXM1 + MNXM11 + MNXM729043 in the cytosol_5. MNXR149849_c5, encoded by HLX47_RS01965 or HLX47_RS12810.
- H2O + MNXM738834 -> MNXM584 in the cytosol_5. MNXR95769_c5, encoded by HLX47_RS02115 or HLX47_RS05275 or HLX47_RS05540 or HLX47_RS05580 or HLX47_RS12220 or HLX47_RS13135 or HLX47_RS13245 or HLX47_RS13790.
- MNXM732477 -> H2O + MNXM727325 in the cytosol_5. MNXR147661_c5, encoded by HLX47_RS11615.
- MNXM1836 -> H2O + MNXM727325 in the cytosol_5. MNXR147685_c5, encoded by HLX47_RS01055.
- H2O + MNXM1102152 -> 2 MNXM1 + MNXM11 + MNXM1104385 in the cytosol_5. MNXR188541_c5, encoded by HLX47_RS08765.
- H2O + MNXM164994 -> MNXM26 + MNXM644 in the cytosol_5. MNXR95477_c5, encoded by HLX47_RS07100.
- H2O + MNXM4752 -> MNXM9 + MNXM694 in the cytosol_5. MNXR103265_c5, encoded by HLX47_RS05055.
- MNXM694 -> MNXM23 + MNXM729302 in the cytosol_5. MNXR104338_c5, encoded by HLX47_RS02115 or HLX47_RS05275 or HLX47_RS05540 or HLX47_RS05580 or HLX47_RS06180 or HLX47_RS12220 or HLX47_RS13135 or HLX47_RS13245 or HLX47_RS13790.
- H2O + MNXM3867 -> MNXM9 + MNXM526 in the cytosol_5. MNXR105353_c5, encoded by HLX47_RS13245 or HLX47_RS13790.
- MNXM1734 -> H2O + MNXM1627 in the cytosol_5. MNXR99957_c5, encoded by HLX47_RS11300.
- 2 H2O + MNXM1746 -> MNXM729302 + MNXM383 in the cytosol_5. MNXR102070_c5, encoded by HLX47_RS07095.
- H2O + MNXM2239 -> MNXM729302 + MNXM383 in the cytosol_5. MNXR154639_c5, encoded by HLX47_RS08460.
- H2O + MNXM2617 -> MNXM729302 + MNXM1312 in the cytosol_5. MNXR154640_c5, encoded by HLX47_RS00640.
- H2O + MNXM1312 -> MNXM117 + MNXM192 in the cytosol_5. MNXR100467_c5, encoded by HLX47_RS12015.
- H2O + MNXM1106813 -> MNXM1105026 + MNXM1103987 in the cytosol_5. MNXR148076_c5, encoded by HLX47_RS09180.
- H2O + MNXM1104521 -> MNXM1105934 + MNXM729462 in the cytosol_5. MNXR148588_c5, encoded by HLX47_RS12175.
- H2O + MNXM734902 -> MNXM1105026 + MNXM1103441 in the cytosol_5. MNXR148978_c5, encoded by HLX47_RS05875 or HLX47_RS06980 or HLX47_RS06975.
- H2O + MNXM1103327 -> MNXM1137670 + MNXM1107777 in the cytosol_5. MNXR190732_c5, encoded by HLX47_RS02115 or HLX47_RS05275 or HLX47_RS05540 or HLX47_RS05580 or HLX47_RS06180 or HLX47_RS12220 or HLX47_RS13135 or HLX47_RS13245 or HLX47_RS13790.
- H2O + MNXM1104127 -> MNXM1108176 + MNXM1104129 in the cytosol_5. MNXR149128_c5, encoded by HLX47_RS01355 or HLX47_RS06245 or HLX47_RS06935.
- H2O + MNXM1104129 -> MNXM732114 + MNXM1105934 in the cytosol_5. MNXR148201_c5, encoded by HLX47_RS02115 or HLX47_RS05275 or HLX47_RS05540 or HLX47_RS05580 or HLX47_RS06180 or HLX47_RS12220 or HLX47_RS13135 or HLX47_RS13245 or HLX47_RS13790.
- H2O + MNXM732114 -> MNXM112 + MNXM728861 in the cytosol_5. MNXR134360_c5, encoded by HLX47_RS02575.
- H2O + MNXM732114 -> MNXM1108176 + MNXM728861 in the cytosol_5. MNXR148116_c5, encoded by (HLX47_RS03200 or HLX47_RS02830) and HLX47_RS09995.
- H2O + MNXM732114 -> MNXM728861 + MNXM1108175 in the cytosol_5. MNXR173333_c5, encoded by HLX47_RS09380 or HLX47_RS09230 or HLX47_RS09225.
- H2O + MNXM1104129 -> MNXM732114 + MNXM2543 in the cytosol_5. MNXR173336_c5, encoded by HLX47_RS00865 or HLX47_RS01800 or HLX47_RS05365 or HLX47_RS05530 or HLX47_RS06100 or HLX47_RS10310.
- H2O + MNXM2806 -> MNXM1105856 + MNXM376 in the cytosol_5. MNXR109344_c5, encoded by HLX47_RS06915.
- H2O + MNXM3356 -> MNXM1105856 + MNXM1855 in the cytosol_5. MNXR109345_c5, encoded by HLX47_RS02115 or HLX47_RS05275 or HLX47_RS05540 or HLX47_RS05580 or HLX47_RS06180 or HLX47_RS12220 or HLX47_RS13135 or HLX47_RS13245 or HLX47_RS13790.
- H2O + MNXM1811 -> MNXM117 + MNXM1852 in the cytosol_5. MNXR109508_c5, encoded by HLX47_RS09765.
- MNXM1107905 -> MNXM13 + MNXM1106156 in the cytosol_5. MNXR191991_c5, encoded by HLX47_RS08855.
- H2O + MNXM3208 -> MNXM729302 + MNXM728199 in the cytosol_5. MNXR95816_c5, encoded by HLX47_RS02115 or HLX47_RS05275 or HLX47_RS05540 or HLX47_RS05580 or HLX47_RS06180 or HLX47_RS11710 or HLX47_RS12220 or HLX47_RS13135 or HLX47_RS13245 or HLX47_RS13790.
- H2O + MNXM1545 -> MNXM729302 + MNXM1122 in the cytosol_5. MNXR109682_c5, encoded by HLX47_RS11710.
- H2O + MNXM1092627 -> MNXM729302 + MNXM217 in the cytosol_5. MNXR109702_c5, encoded by HLX47_RS08835.
- 2 H2O + MNXM3919 -> MNXM729302 + MNXM217 in the cytosol_5. MNXR109703_c5, encoded by HLX47_RS01425.